lipid IVA biosynthesis (generic) in an organism or community that the file does not name
Subsystem of NM10 (wtscott31/megasphaera-mjr8396c-gem), a genome-scale metabolic model of an organism or community that the file does not name. It holds 3 reactions and 3 genes.

- H2O + UDP-3-O-(beta-hydroxymyristoyl)-N-acetylglucosamine <-> Acetate + UDP-3-O-(beta-hydroxymyristoyl)-D-glucosamine in the cytosol. UDP-3-O-[(3R)-3-hydroxymyristoyl]-N-acetylglucosamine amidohydrolase (EC 3.5.1.108), encoded by APHY01000030_1_41.
- UDP-2,3-bis(3-hydroxytetradecanoyl)glucosamine + Lipid X <-> UDP + Lipid A disaccharide in the cytosol. UDP-2,3-bis(3-hydroxytetradecanoyl)glucosamine:2,3-bis-(3-hydroxytetradecanoyl)-alpha-D-glucosaminyl-1-phosphate 2,3-bis(3-hydroxytetradecanoyl)-glucosaminyltransferase (EC 2.4.1.182), encoded by APHY01000030_1_37.
- ATP + Lipid A disaccharide -> H+ + ADP + Lipid IV(A) in the cytosol. ATP:2,3,2',3'-tetrakis(3-hydroxytetradecanoyl)-D-glucosaminyl-beta-D-1,6-glucosaminyl-alpha-phosphate 4-O'-phosphotransferase (EC 2.7.1.130), encoded by APHY01000030_1_34.